Histidine metabolism in an organism or community that the file does not name
Subsystem of 12918_2017_441_MOESM3_ESM (jcapels/boimmg), a genome-scale metabolic model of an organism or community that the file does not name. It holds 20 reactions and 10 genes.

1. 1-(5-phospho-D-ribosyl)-ATP:diphosphate phospho-alpha-D-ribosyl-transferase (ADPART)
   ATP + 5-Phospho-alpha-D-ribose 1-diphosphate -> Diphosphate + 1-(5-Phosphoribosyl)-ATP  (cytoplasm)
   Genes: NSV4U006979.m.25010

2. phosphoribosyl-ATP diphosphatase, cytosol (PRADP)
   H2O + 1-(5-Phosphoribosyl)-ATP -> H+ + Diphosphate + 1-(5-Phosphoribosyl)-AMP  (cytoplasm)

3. phosphoribosyl-AMP cyclohydrolase, cytosol (PRACH)
   H2O + 1-(5-Phosphoribosyl)-AMP -> 1-(5-Phosphoribosyl)-5-[(5-phosphoribosylamino)methylideneamino]imidazole-4-carboxamide  (cytoplasm)

4. 1-(5-phosphoribosyl)-5-[(5-phosphoribosylamino)methylideneamino]imidazole-4-carboxamide isomerase, cytosol (PRICI)
   1-(5-Phosphoribosyl)-5-[(5-phosphoribosylamino)methylideneamino]imidazole-4-carboxamide -> 5-[(5-phospho-1-deoxyribulos-1-ylamino)methylideneamino]-1-(5-phosphoribosyl)imidazole-4-carboxamide  (cytoplasm)
   Genes: NSV4U003499.m.20059 or evm.model.NODE_26505_length_35753_cov_31.399323.1 or evm.model.NODE_5031_length_4359_cov_30.875660.1 or NSV4U012126.m.30946

5. imizadole glycerol phosphate synthase, cytosol (IMGPS)
   L-Glutamine + 5-[(5-phospho-1-deoxyribulos-1-ylamino)methylideneamino]-1-(5-phosphoribosyl)imidazole-4-carboxamide -> 5-Amino-1-(5-Phospho-D-ribosyl)imidazole-4-carboxamide + D-erythro-1-(Imidazol-4-yl)glycerol 3-phosphate + L-Glutamate + H+  (cytoplasm)
   Genes: NSV4U003499.m.20059 or evm.model.NODE_26505_length_35753_cov_31.399323.1

6. imidazoleglycerol-phosphate dehydratase, cytosol (IGPD)
   D-erythro-1-(Imidazol-4-yl)glycerol 3-phosphate -> H2O + 3-(Imidazol-4-yl)-2-oxopropyl phosphate  (cytoplasm)
   Genes: evm.model.NODE_86_length_5322_cov_34.272079.1

7. 5-Amino-2-oxopentanoate:2-oxoglutarate aminotransferase, cytosol (AOOA)
   2-Oxoglutarate + L-Histidinol phosphate <-> L-Glutamate + 3-(Imidazol-4-yl)-2-oxopropyl phosphate  (cytoplasm)
   Genes: evm.model.NODE_2417_length_33708_cov_28.269609.10

8. aldehyde dehydrogenase (NAD+), Imidazole-4-acetate forming (ALDH(im4ac))
   H2O + Imidazole-4-acetaldehyde + NAD+ -> 2 H+ + Imidazole-4-acetate + NADH  (cytoplasm)
   Genes: evm.model.NODE_13267_length_38606_cov_34.764957.8

9. 5-Amino-2-oxopentanoate:2-oxoglutarate aminotransferase, chloroplast (AOOAh), EC 2.6.1.9
   2-Oxoglutarate + L-Histidinol phosphate <-> L-Glutamate + 3-(Imidazol-4-yl)-2-oxopropyl phosphate  (H)
   Genes: evm.model.NODE_2417_length_33708_cov_28.269609.10

10. histidinol-phosphatase, cytosol (HP), EC 3.1.3.15
   H+ + H2O + L-Histidinol phosphate -> L-Histidinol + Phosphate  (cytoplasm)

11. histidinol dehydrogenase, cytosol (HDH), EC 1.1.1.23
   H2O + L-Histidinol + 2 NAD+ -> 4 H+ + L-Histidine + 2 NADH  (cytoplasm)
   Genes: evm.model.NODE_7140_length_356400_cov_29.455339.72

12. histidine---tRNA ligase (HISTL)
   ATP + L-Histidine + tRNA(His) -> AMP + L-Histidyl-tRNA(His) + Diphosphate  (cytoplasm)
   Genes: evm.model.NODE_18217_length_47346_cov_27.530310.9

13. histidinol-phosphatase, chloroplast (HPh), EC 3.1.3.15
   H2O + L-Histidinol phosphate -> L-Histidinol + Phosphate  (H)

14. histidinol dehydrogenase, chloroplast (HDHh), EC 1.1.1.23
   H2O + L-Histidinol + 2 NAD+ -> 3 H+ + L-Histidine + 2 NADH  (H)
   Genes: evm.model.NODE_7140_length_356400_cov_29.455339.72

15. 1-(5-phosphoribosyl)-5-[(5-phosphoribosylamino)methylideneamino]imidazole-4-carboxamide isomerase, chloroplast (PRICIh), EC 5.3.1.16
   1-(5-Phosphoribosyl)-5-[(5-phosphoribosylamino)methylideneamino]imidazole-4-carboxamide -> 5-[(5-phospho-1-deoxyribulos-1-ylamino)methylideneamino]-1-(5-phosphoribosyl)imidazole-4-carboxamide  (H)
   Genes: NSV4U003499.m.20059 or evm.model.NODE_26505_length_35753_cov_31.399323.1 or evm.model.NODE_5031_length_4359_cov_30.875660.1 or NSV4U012126.m.30946

16. imizadole glycerol phosphate synthase, chloroplast (IMGPSh), EC 2.4.2.-, 4.1.3.-, 4.3.2.
   L-Glutamine + 5-[(5-phospho-1-deoxyribulos-1-ylamino)methylideneamino]-1-(5-phosphoribosyl)imidazole-4-carboxamide -> 5-Amino-1-(5-Phospho-D-ribosyl)imidazole-4-carboxamide + D-erythro-1-(Imidazol-4-yl)glycerol 3-phosphate + L-Glutamate + H+  (H)
   Genes: NSV4U003499.m.20059 or evm.model.NODE_26505_length_35753_cov_31.399323.1

17. imidazoleglycerol-phosphate dehydratase, chloroplast (IGPDh), EC 4.2.1.19
   D-erythro-1-(Imidazol-4-yl)glycerol 3-phosphate -> H2O + 3-(Imidazol-4-yl)-2-oxopropyl phosphate  (H)
   Genes: evm.model.NODE_86_length_5322_cov_34.272079.1

18. urocanase (URCN), EC 4.2.1.49
   H2O + Urocanate -> 4-Imidazolone-5-propanoate + H+  (cytoplasm)

19. 4-oxoglutaramate generation (non-enzymatic) (OGMG)
   4-Imidazolone-5-propanoate + H+ + 3 H2O + 2 NAD+ -> 4-oxoglutaramate + Formate + 2 NADH + Ammonium  (cytoplasm) Closed in the default model.

20. Hydrolysis (non-enzymatic) (HYNE)
   4-oxoglutaramate + H2O -> 2-Oxoglutarate + Ammonium  (cytoplasm) Closed in the default model.